SRR9205626.asm1 (Gibbons-Lab/2021_microbiome_course_data): Oxidoreduction of electron transfer metabolites
Organism: an organism or community that the file does not name
3 reactions and 4 genes.
The model file names no subsystems; reactions are grouped by the subsystem or pathway that their identifiers have in BiGG, VMH, KEGG or MetaCyc, so a group may be only a fragment of its pathway.

reaction | equation | compartment | EC | gene rule | PMID
FNRR3 | Oxidized ferredoxin + Hydrogen -> Reduced ferredoxin + 2 H+ | cytosol | - | k141_58_23 or k141_64_34 | -
NADH6: NADH dehydrogenase (ubiquinone-8 & 3.5 protons) | 4.5 H+ [cytosol] + NADH [cytosol] + Ubiquinone-8 [cytosol] -> 3.5 H+ [extracellular space] + NAD+ [cytosol] + Ubiquinol-8 [cytosol] | several | 1.6.5.3 | k141_64_33 and k141_64_34 and k141_64_35 | -
SSCOARy: Succinyl-coA reductase (NADPH) | H+ + NADPH + Succinyl-CoA <-> CoA + NADP+ + Succinic semialdehyde | cytosol | 1.2.1.76 | - | -